One subsystem of TBepimetabat4163Balanced (celawson87/reverseEcology), a genome-scale metabolic model of an organism or community that the file does not name: 3 reactions and 1 gene.

- ATP + GMP <-> ADP + GDP in the cytoplasm. ATP:(d)GMP phosphotransferase (EC 2.7.4.8), encoded by kb|g.236066.CDS.442.
- GMP + dATP <-> dADP + GDP in the cytoplasm. guanylate kinase (GMP:dATP) (EC 2.7.4.8), encoded by kb|g.236066.CDS.442.
- ATP + dGMP <-> ADP + dGDP in the cytoplasm. ATP:(d)GMP phosphotransferase (EC 2.7.4.12, 2.7.4.8), encoded by kb|g.236066.CDS.442.

Subsystem: MLST|Purine conversions